A KEGG organism pathway
Organism: Rickettsia rickettsii Brazil (Prokaryotes > Bacteria > Alphaproteobacteria > Rickettsia)
The steps and any description are KEGG's general ones. This genome's genes are matched to them by orthology.

Reactions:
  Cyclohexane-1-carboxylate => trans-4-Hydroxycyclohexanecarboxylate. Cyclohexane-1-carboxylate + 2 Reduced ferredoxin + Oxygen + 2 H+ <=> trans-4-Hydroxycyclohexanecarboxylate + 2 Oxidized ferredoxin + H2O (R13327, EC 1.14.15.40). Catalysed by ferredoxin, 2Fe-2S: RPN_05425.

The pathway described above: Benzoate degradation - Rickettsia rickettsii Brazil
KEGG pathway rrb00362
Class: Metabolism > Xenobiotics biodegradation and metabolism
